One subsystem of Gut microbiome atlas model msp_0144, a genome-scale metabolic model of [Clostridium] sp. CAG:138 (metagenomic species pangenome msp_0144): 7 reactions.
The model file names no subsystems; reactions are grouped by the subsystem or pathway that their identifiers have in BiGG, VMH, KEGG or MetaCyc, so a group may be only a fragment of its pathway.

- UTP + Glucose-1-phosphate ⇌ PPi + UDP-glucose in the cytosol. UTP:alpha-D-glucose-1-phosphate uridylyltransferase (EC 2.7.7.9), no gene assigned.
- NADH + H+ + L-Arabinose → NAD + L-Lyxitol in the cytosol. L-Arabitol:NAD+ 1-oxidoreductase (EC 1.1.1.21), no gene assigned.
- NADPH + H+ + L-Arabinose → NADP + L-Lyxitol in the cytosol. L-Arabitol:NADP+ 1-oxidoreductase (EC 1.1.1.21), no gene assigned.
- ATP + L-Lyxulose ⇌ ADP + L-Xylulose 1-phosphate in the cytosol. ATP:L-rhamnulose 1-phosphotransferase (EC 2.7.1.5), no gene assigned.
- D-Mannonate → H2O + 2-keto-3-deoxygluconate in the cytosol. D-mannonate hydro-lyase (EC 4.2.1.8), no gene assigned.
- L-ribulose-5-phosphate ⇌ D-Xylulose5-phosphate in the cytosol. L-ribulose-5-phosphate 4-epimerase (EC 5.1.3.4), no gene assigned.
- H2O + Glucuronide → Alcohol + Glucuronate in the cytosol. beta-D-Glucuronoside glucuronosohydrolase (EC 3.2.1.31), no gene assigned.

Subsystem: Pentose and glucuronate interconversions